SRR9220113.asm1 (Gibbons-Lab/2021_microbiome_course_data): penicillin breakdown
Organism: an organism or community that the file does not name
3 reactions and 4 genes.
The model file names no subsystems; reactions are grouped by the subsystem or pathway that their identifiers have in BiGG, VMH, KEGG or MetaCyc, so a group may be only a fragment of its pathway.

1. 6 aminopenicillanic acid transport via outer membrane porin (6APAt1)
   6 Aminopenicillanic acid [extracellular space] <-> 6 Aminopenicillanic acid [periplasm]
   Genes: k141_144_25 or k141_268_20 or k141_26_21 or k141_312_1

2. Penicillin Amidase (PENAM), EC 3.5.1.11
   H2O + Penicillin G C16H18N2O4S <-> 6 Aminopenicillanic acid + Phenylacetic acid  (periplasm)

3. Penicillin transport via outer membrane porin (PENGt1)
   Penicillin G C16H18N2O4S [extracellular space] <-> Penicillin G C16H18N2O4S [periplasm]
   Genes: k141_144_25 or k141_268_20 or k141_26_21 or k141_312_1

Genes: k141_144_25, k141_268_20, k141_26_21, k141_312_1